Purine catabolism in Streptococcus mutans A9
Subsystem of AGORA2 Streptococcus mutans A9, a genome-scale metabolic model of Streptococcus mutans A9, version 2.01. It holds 15 reactions and 17 genes.

- 5-amino-1-(5-phospho-D-ribosyl)imidazole-4-carboxylate + H+ -> 5-amino-1-(5-phospho-D-ribosyl)imidazole + CO2 in the cytosol. 5aizc decarboxylase (EC 4.1.1.21), encoded by (SMU54_RS06370 and SMU54_RS06375) or SMU54_RS06370 or SMU54_RS06375.
- 5-Hydroxyisourate + H2O <-> 5-Hydroxy-2-oxo-4-ureido-2,5-dihydro-1H-imidazole-5-carboxylate + H+ in the cytosol. 5-Hydroxyisourate amidohydrolase, encoded by SMU54_RS01665 or WP_002280840.1.
- Adenosine + H2O + H+ -> Inosine + Ammonium in the cytosol. Adenosine Deaminase (EC 3.5.4.4), encoded by SMU54_RS02500 or WP_002265184.1.
- Inosine + phosphate <-> Hypoxanthine + alpha-D-Ribose 1-phosphate in the cytosol. Purine-Nucleoside Phosphorylase (Inosine) (EC 2.4.2.1, 2.4.2.15), encoded by (SMU54_RS00580 or SMU54_RS00590) or (WP_002265569.1 or deoD [WP_002263215.1] or WP_002280690.1).
- Deoxyinosine + phosphate <-> 2-Deoxy-D-ribose 1-phosphate + Hypoxanthine in the cytosol. Purine-Nucleoside Phosphorylase (Deoxyinosine) (EC 2.4.2.1, 2.4.2.4), encoded by (SMU54_RS00580 or SMU54_RS00590) or (deoD [WP_002263215.1] or WP_002265569.1 or WP_002280690.1).
- 2-deoxyadenosine + phosphate <-> 2-Deoxy-D-ribose 1-phosphate + Adenine in the cytosol. Purine-Nucleoside Phosphorylase (Deoxyadenosine) (EC 2.4.2.1), encoded by (SMU54_RS00580 or SMU54_RS00590) or (WP_002280690.1 or deoD [WP_002263215.1] or WP_002265569.1).
- Deoxyguanosine + phosphate <-> 2-Deoxy-D-ribose 1-phosphate + Guanine in the cytosol. Purine-Nucleoside Phosphorylase (Deoxyguanosine) (EC 2.4.2.1, 2.4.2.4), encoded by (SMU54_RS00580 or SMU54_RS00590) or (WP_002280690.1 or deoD [WP_002263215.1] or WP_002265569.1).
- Guanine + H2O + H+ -> Ammonium + Xanthine in the cytosol. Guanine Deaminase (EC 3.5.4.3), encoded by SMU54_RS02500 or WP_002265184.1.
- H2O + Xanthine <-> 5-Ureido-4-imidazole carboxylate + H+ in the cytosol. Xanthine hydrolysis, encoded by SMU54_RS01645.
- Diphosphate + Xanthosine 5-phosphate <-> 5-Phospho-alpha-D-ribose 1-diphosphate + Xanthine in the cytosol. Xanthine phosphoribosyltransferase, reversible (EC 2.4.2.22, 2.4.2.8), encoded by hpt [WP_002262637.1] or SMU54_RS06695.
- Guanosine + phosphate <-> Guanine + alpha-D-Ribose 1-phosphate in the cytosol. Purine-Nucleoside Phosphorylase (Guanosine) (EC 2.4.2.1, 2.4.2.15), encoded by (SMU54_RS00580 or SMU54_RS00590) or (WP_002265569.1 or deoD [WP_002263215.1] or WP_002280690.1).
- Nebularine + phosphate <-> Purine + alpha-D-Ribose 1-phosphate in the cytosol. Purine nucleoside:orthophosphate ribosyltransferase, encoded by deoD [WP_002263215.1] or WP_002265569.1 or WP_002280690.1.
- phosphate + Urate-3-ribonucleoside <-> alpha-D-Ribose 1-phosphate + Urate in the cytosol. Urate-3-ribonucleoside:orthophosphate D-ribosyltransferase, encoded by WP_002280629.1 or SMU54_RS05710.
- N-Formimidoylglycine <-> 4-Imidazolone + H2O + H+ in the cytosol. N-Formiminoglycine hydroxylase, encoded by SMU54_RS01645.
- H2O + IMP -> Inosine + phosphate in the cytosol. 5-Nucleotidase (IMP) (EC 3.1.3.5, 3.1.3.99), encoded by SMU54_RS01670.